Ralstonia solanacearum (kerima01/FluxAnalysis_Ralstonia): Macromolecule secretion polysaccharide Biofilm Formation
Organism: Ralstonia solanacearum
4 reactions and 7 genes.

1. PS GlcNAc RS export periplasm (PSGlcNActpp)
   10 ATP [cytoplasm] + Polysaccharide poly 1 6 GlcNac involved in biofilm [cytoplasm] + 10 H2O [cytoplasm] → 10 proton H [cytoplasm] + 10 ADP [cytoplasm] + 10 Phosphate [cytoplasm] + Polysaccharide poly 1 6 GlcNac involved in biofilm [periplasm]
   Genes: NoAssignment

2. PS RS PGA export extracellular to periplasm (PSPGAtex)
   Polysaccharide poly 1 6 GlcNac activated involved in biofilm [periplasm] → Polysaccharide poly 1 6 GlcNac activated involved in biofilm [extracellular]
   Genes: RSp0286

3. PS RS export periplasm (PStpp)
   10 ATP [cytoplasm] + 10 H2O [cytoplasm] + Ralstonia solanacearum Polysaccharide involved in biofilm [cytoplasm] → 10 proton H [cytoplasm] + Ralstonia solanacearum Polysaccharide involved in biofilm [periplasm] + 10 ADP [cytoplasm] + 10 Phosphate [cytoplasm]
   Genes: RSc2274 and RSc2275 and RSc2273 and RSc2276 and RSc2272

4. PS RS export extracellular to periplasm (PStex)
   Ralstonia solanacearum Polysaccharide involved in biofilm [periplasm] → Ralstonia solanacearum Polysaccharide involved in biofilm [extracellular]
   Genes: RSc2274 and RSc2275 and RSc2273 and RSc2276 and RSc2272